One subsystem of blankName (saracardoso/Metabolic_Models), a genome-scale metabolic model of Homo sapiens: 55 reactions and 11 genes.

reaction | equation | compartment | EC | gene rule | PMID
MAR02942 | AMP + lauroyl-CoA + PPi → ATP + CoA + lauric acid | endoplasmic reticulum | 6.2.1.3 | ACSL4 or ACSBG1 or ACSL3 or ACSBG2 or SLC27A2 or ACSL1 or ACSL6 or ACSL5 or MEIKIN | - Closed in the default model.
MAR02943 | AMP + PPi + tridecanoyl-CoA → ATP + CoA + tridecylic acid | endoplasmic reticulum | 6.2.1.3 | ACSL4 or ACSBG1 or ACSL3 or ACSBG2 or SLC27A2 or ACSL1 or ACSL6 or ACSL5 or MEIKIN | - Closed in the default model.
MAR02944 | AMP + myristoyl-CoA + PPi → ATP + CoA + myristic acid | endoplasmic reticulum | 6.2.1.3 | ACSL4 or ACSBG1 or ACSL3 or ACSBG2 or SLC27A2 or ACSL1 or ACSL6 or ACSL5 or MEIKIN | - Closed in the default model.
MAR02945 | 5-tetradecenoyl-CoA + AMP + PPi → ATP + CoA + physeteric acid | endoplasmic reticulum | 6.2.1.3 | ACSL4 or ACSBG1 or ACSL3 or ACSBG2 or SLC27A2 or ACSL1 or ACSL6 or ACSL5 or MEIKIN | - Closed in the default model.
MAR02946 | (9E)-tetradecenoic acid + ATP + CoA → (9E)-tetradecenoyl-CoA + AMP + PPi | endoplasmic reticulum | 6.2.1.3 | ACSL4 or ACSBG1 or ACSL3 or ACSBG2 or SLC27A2 or ACSL1 or ACSL6 or ACSL5 or MEIKIN | - Closed in the default model.
MAR02947 | (7Z)-tetradecenoic acid + ATP + CoA → (7Z)-tetradecenoyl-CoA + AMP + PPi | endoplasmic reticulum | 6.2.1.3 | ACSL4 or ACSBG1 or ACSL3 or ACSBG2 or SLC27A2 or ACSL1 or ACSL6 or ACSL5 or MEIKIN | - Closed in the default model.
MAR02948 | AMP + pentadecanoyl-CoA + PPi → ATP + CoA + pentadecylic acid | endoplasmic reticulum | 6.2.1.3 | ACSL4 or ACSBG1 or ACSL3 or ACSBG2 or SLC27A2 or ACSL1 or ACSL6 or ACSL5 or MEIKIN | - Closed in the default model.
MAR02949 | AMP + palmitoyl-CoA + PPi ⇌ ATP + CoA + palmitate | endoplasmic reticulum | 6.2.1.3 | ACSL4 or ACSBG1 or ACSL3 or ACSBG2 or SLC27A2 or ACSL1 or ACSL6 or ACSL5 or MEIKIN | 8584017, 10548543, 17379924, 17681178, 10548543
MAR02951 | 7-hexadecenoyl-CoA + AMP + PPi → 7-palmitoleic acid + ATP + CoA | endoplasmic reticulum | 6.2.1.3 | ACSL4 or ACSBG1 or ACSL3 or ACSBG2 or SLC27A2 or ACSL1 or ACSL6 or ACSL5 or MEIKIN | - Closed in the default model.
MAR02952 | AMP + palmitoleoyl-CoA + PPi ⇌ ATP + CoA + palmitolate | endoplasmic reticulum | 6.2.1.3 | ACSL4 or ACSBG1 or ACSL3 or ACSBG2 or SLC27A2 or ACSL1 or ACSL6 or ACSL5 or MEIKIN | 8584017, 9784915, 10479480
MAR02954 | AMP + heptadecanoyl-CoA + PPi → ATP + CoA + margaric acid | endoplasmic reticulum | 6.2.1.3 | ACSL4 or ACSBG1 or ACSL3 or ACSBG2 or SLC27A2 or ACSL1 or ACSL6 or ACSL5 or MEIKIN | - Closed in the default model.
MAR02955 | (10Z)-heptadecenoic acid + ATP + CoA → (10Z)-heptadecenoyl-CoA + AMP + PPi | endoplasmic reticulum | 6.2.1.3 | ACSL4 or ACSBG1 or ACSL3 or ACSBG2 or SLC27A2 or ACSL1 or ACSL6 or ACSL5 or MEIKIN | - Closed in the default model.
MAR02956 | 9-heptadecenoyl-CoA + AMP + PPi → 9-heptadecylenic acid + ATP + CoA | endoplasmic reticulum | 6.2.1.3 | ACSL4 or ACSBG1 or ACSL3 or ACSBG2 or SLC27A2 or ACSL1 or ACSL6 or ACSL5 or MEIKIN | - Closed in the default model.
MAR02957 | AMP + PPi + stearoyl-CoA → ATP + CoA + stearate | endoplasmic reticulum | 6.2.1.3 | ACSL4 or ACSBG1 or ACOT2 or ACSL3 or ACSBG2 or SLC27A2 or ACSL1 or ACSL6 or ACOT4 or ACSL5 or MEIKIN | 8584017 Closed in the default model.
MAR02959 | ATP + CoA + oleate → AMP + oleoyl-CoA + PPi | endoplasmic reticulum | 6.2.1.3 | ACSL4 or ACSBG1 or ACSL3 or ACSBG2 or SLC27A2 or ACSL1 or ACSL6 or ACSL5 or MEIKIN | 8584017 Closed in the default model.
MAR02961 | (9E)-octadecenoyl-CoA + AMP + PPi → ATP + CoA + elaidate | endoplasmic reticulum | 6.2.1.3 | ACSL4 or ACSBG1 or ACSL3 or ACSBG2 or SLC27A2 or ACSL1 or ACSL6 or ACSL5 or MEIKIN | - Closed in the default model.
MAR02962 | (13Z)-octadecenoic acid + ATP + CoA → (13Z)-octadecenoyl-CoA + AMP + PPi | endoplasmic reticulum | 6.2.1.3 | ACSL4 or ACSBG1 or ACSL3 or ACSBG2 or SLC27A2 or ACSL1 or ACSL6 or ACSL5 or MEIKIN | - Closed in the default model.
MAR02963 | AMP + cis-vaccenoyl-CoA + PPi → ATP + cis-vaccenic acid + CoA | endoplasmic reticulum | 6.2.1.3 | ACSL4 or ACSBG1 or ACSL3 or ACSBG2 or SLC27A2 or ACSL1 or ACSL6 or ACSL5 or MEIKIN | - Closed in the default model.
MAR02964 | (6Z,9Z)-octadecadienoic acid + ATP + CoA → (6Z,9Z)-octadecadienoyl-CoA + AMP + PPi | endoplasmic reticulum | 6.2.1.3 | ACSL4 or ACSBG1 or ACSL3 or ACSBG2 or SLC27A2 or ACSL1 or ACSL6 or ACSL5 or MEIKIN | - Closed in the default model.
MAR02965 | AMP + nonadecanoyl-CoA + PPi → ATP + CoA + nonadecylic acid | endoplasmic reticulum | 6.2.1.3 | ACSL4 or ACSBG1 or ACSL3 or ACSBG2 or SLC27A2 or ACSL1 or ACSL6 or ACSL5 or MEIKIN | - Closed in the default model.
MAR02966 | AMP + eicosanoyl-CoA + PPi → ATP + CoA + eicosanoate | endoplasmic reticulum | 6.2.1.3 | ACSL4 or ACSBG1 or ACSL3 or ACSBG2 or SLC27A2 or ACSL1 or ACSL6 or ACSL5 or MEIKIN | - Closed in the default model.
MAR02967 | (11Z)-eicosenoyl-CoA + AMP + PPi → ATP + cis-gondoic acid + CoA | endoplasmic reticulum | 6.2.1.3 | ACSL4 or ACSBG1 or ACSL3 or ACSBG2 or SLC27A2 or ACSL1 or ACSL6 or ACSL5 or MEIKIN | - Closed in the default model.
MAR02968 | (13Z)-eicosenoic acid + ATP + CoA → (13Z)-eicosenoyl-CoA + AMP + PPi | endoplasmic reticulum | 6.2.1.3 | ACSL4 or ACSBG1 or ACSL3 or ACSBG2 or SLC27A2 or ACSL1 or ACSL6 or ACSL5 or MEIKIN | - Closed in the default model.
MAR02969 | 9-eicosenoic acid + ATP + CoA → 9-eicosenoyl-CoA + AMP + PPi | endoplasmic reticulum | 6.2.1.3 | ACSL4 or ACSBG1 or ACSL3 or ACSBG2 or SLC27A2 or ACSL1 or ACSL6 or ACSL5 or MEIKIN | - Closed in the default model.
MAR02970 | (8Z,11Z)-eicosadienoyl-CoA + AMP + PPi → 8,11-eicosadienoic acid + ATP + CoA | endoplasmic reticulum | 6.2.1.3 | ACSL4 or ACSBG1 or ACSL3 or ACSBG2 or SLC27A2 or ACSL1 or ACSL6 or ACSL5 or MEIKIN | - Closed in the default model.
MAR02971 | (5Z,8Z,11Z)-eicosatrienoyl-CoA + AMP + PPi → ATP + CoA + mead acid | endoplasmic reticulum | 6.2.1.3 | ACSL4 or ACSBG1 or ACSL3 or ACSBG2 or SLC27A2 or ACSL1 or ACSL6 or ACSL5 or MEIKIN | - Closed in the default model.
MAR02972 | AMP + heneicosanoyl-CoA + PPi → ATP + CoA + henicosanoic acid | endoplasmic reticulum | 6.2.1.3 | ACSL4 or ACSBG1 or ACSL3 or ACSBG2 or SLC27A2 or ACSL1 or ACSL6 or ACSL5 or MEIKIN | - Closed in the default model.
MAR02973 | AMP + docosanoyl-CoA + PPi → ATP + behenic acid + CoA | endoplasmic reticulum | 6.2.1.3 | ACSL4 or ACSBG1 or ACSL3 or ACSBG2 or SLC27A2 or ACSL1 or ACSL6 or ACSL5 or MEIKIN | - Closed in the default model.
MAR02974 | (13Z)-docosenoyl-CoA + AMP + PPi → ATP + cis-erucic acid + CoA | endoplasmic reticulum | 6.2.1.3 | ACSL4 or ACSBG1 or ACSL3 or ACSBG2 or SLC27A2 or ACSL1 or ACSL6 or ACSL5 or MEIKIN | - Closed in the default model.
MAR02975 | (11Z)-docosenoyl-CoA + AMP + PPi → ATP + cis-cetoleic acid + CoA | endoplasmic reticulum | 6.2.1.3 | ACSL4 or ACSBG1 or ACSL3 or ACSBG2 or SLC27A2 or ACSL1 or ACSL6 or ACSL5 or MEIKIN | - Closed in the default model.
MAR02976 | AMP + PPi + tricosanoyl-CoA → ATP + CoA + tricosanoic acid | endoplasmic reticulum | 6.2.1.3 | ACSL4 or ACSBG1 or ACSL3 or ACSBG2 or SLC27A2 or ACSL1 or ACSL6 or ACSL5 or MEIKIN | - Closed in the default model.
MAR02977 | AMP + PPi + tetracosanoyl-CoA → ATP + CoA + lignocerate | endoplasmic reticulum | 6.2.1.3 | ACSL4 or ACSBG1 or ACSL3 or ACSBG2 or SLC27A2 or ACSL1 or ACSL6 or ACSL5 or MEIKIN | - Closed in the default model.
MAR02978 | (15Z)-tetracosenoyl-CoA + AMP + PPi → ATP + CoA + nervonic acid | endoplasmic reticulum | 6.2.1.3 | ACSL4 or ACSBG1 or ACSL3 or ACSBG2 or SLC27A2 or ACSL1 or ACSL6 or ACSL5 or MEIKIN | - Closed in the default model.
MAR02979 | AMP + hexacosanoyl-CoA + PPi → ATP + cerotic acid + CoA | endoplasmic reticulum | 6.2.1.3 | ACSL4 or ACSBG1 or ACSL3 or ACSBG2 or SLC27A2 or ACSL1 or ACSL6 or ACSL5 or MEIKIN | - Closed in the default model.
MAR02980 | AMP + hexacosenoyl-CoA + PPi → ATP + CoA + ximenic acid | endoplasmic reticulum | 6.2.1.3 | ACSL4 or ACSBG1 or ACSL3 or ACSBG2 or SLC27A2 or ACSL1 or ACSL6 or ACSL5 or MEIKIN | - Closed in the default model.
MAR02981 | AMP + linolenoyl-CoA + PPi → ATP + CoA + linolenate | endoplasmic reticulum | 6.2.1.3 | ACSL4 or ACSBG1 or ACSL3 or ACSBG2 or SLC27A2 or ACSL1 or ACSL6 or ACSL5 or MEIKIN | - Closed in the default model.
MAR02982 | (6Z,9Z,12Z,15Z)-octadecatetraenoyl-CoA + AMP + PPi → ATP + CoA + stearidonic acid | endoplasmic reticulum | 6.2.1.3 | ACSL4 or ACSBG1 or ACSL3 or ACSBG2 or SLC27A2 or ACSL1 or ACSL6 or ACSL5 or MEIKIN | - Closed in the default model.
MAR02983 | (8Z,11Z,14Z,17Z)-eicosatetraenoyl-CoA + AMP + PPi → ATP + CoA + omega-3-arachidonic acid | endoplasmic reticulum | 6.2.1.3 | ACSL4 or ACSBG1 or ACSL3 or ACSBG2 or SLC27A2 or ACSL1 or ACSL6 or ACSL5 or MEIKIN | - Closed in the default model.
MAR02984 | (5Z,8Z,11Z,14Z,17Z)-eicosapentaenoyl-CoA + AMP + PPi ⇌ ATP + CoA + EPA | endoplasmic reticulum | 6.2.1.3 | ACSL4 or ACSBG1 or ACSL3 or ACSBG2 or SLC27A2 or ACSL1 or ACSL6 or ACSL5 or MEIKIN | 10479480, 9784915, 10479480, 9784915
MAR02985 | (7Z,10Z,13Z,16Z,19Z)-docosapentaenoyl-CoA + AMP + PPi → ATP + CoA + DPA | endoplasmic reticulum | 6.2.1.3 | ACSL4 or ACSBG1 or ACSL3 or ACSBG2 or SLC27A2 or ACSL1 or ACSL6 or ACSL5 or MEIKIN | - Closed in the default model.
MAR02986 | (9Z,12Z,15Z,18Z,21Z)-TPA + ATP + CoA → (9Z,12Z,15Z,18Z,21Z)-tetracosapentaenoyl-CoA + AMP + PPi | endoplasmic reticulum | 6.2.1.3 | ACSL4 or ACSBG1 or ACSL3 or ACSBG2 or SLC27A2 or ACSL1 or ACSL6 or ACSL5 or MEIKIN | - Closed in the default model.
MAR02987 | (6Z,9Z,12Z,15Z,18Z,21Z)-THA + ATP + CoA → (6Z,9Z,12Z,15Z,18Z,21Z)-tetracosahexaenoyl-CoA + AMP + PPi | endoplasmic reticulum | 6.2.1.3 | ACSL4 or ACSBG1 or ACSL3 or ACSBG2 or SLC27A2 or ACSL1 or ACSL6 or ACSL5 or MEIKIN | 9784915, 9784915 Closed in the default model.
MAR02988 | (4Z,7Z,10Z,13Z,16Z,19Z)-docosahexaenoyl-CoA + AMP + PPi → ATP + CoA + DHA | endoplasmic reticulum | 6.2.1.3 | ACSL4 or ACSBG1 or ACSL3 or ACSBG2 or SLC27A2 or ACSL1 or ACSL6 or ACSL5 or MEIKIN | - Closed in the default model.
MAR02989 | (11Z,14Z,17Z)-eicosatrienoic acid + ATP + CoA → (11Z,14Z,17Z)-eicosatrienoyl-CoA + AMP + PPi | endoplasmic reticulum | 6.2.1.3 | ACSL4 or ACSBG1 or ACSL3 or ACSBG2 or SLC27A2 or ACSL1 or ACSL6 or ACSL5 or MEIKIN | - Closed in the default model.
MAR02990 | 13,16,19-docosatrienoic acid + ATP + CoA → 13,16,19-docosatrienoyl-CoA + AMP + PPi | endoplasmic reticulum | 6.2.1.3 | ACSL4 or ACSBG1 or ACSL3 or ACSBG2 or SLC27A2 or ACSL1 or ACSL6 or ACSL5 or MEIKIN | - Closed in the default model.
MAR02991 | AMP + linoleoyl-CoA + PPi ⇌ ATP + CoA + linoleate | endoplasmic reticulum | 6.2.1.3 | ACSL4 or ACSBG1 or ACSL3 or ACSBG2 or SLC27A2 or ACSL1 or ACSL6 or ACSL5 or MEIKIN | 8584017
MAR02992 | AMP + gamma-linolenoyl-CoA + PPi → ATP + CoA + gamma-linolenate | endoplasmic reticulum | 6.2.1.3 | ACSL4 or ACSBG1 or ACSL3 or ACSBG2 or SLC27A2 or ACSL1 or ACSL6 or ACSL5 or MEIKIN | 8584017 Closed in the default model.
MAR02994 | AMP + dihomo-gamma-linolenoyl-CoA + PPi ⇌ ATP + CoA + dihomo-gamma-linolenate | endoplasmic reticulum | 6.2.1.3 | ACSL4 or ACSBG1 or ACSL3 or ACSBG2 or SLC27A2 or ACSL1 or ACSL6 or ACSL5 or MEIKIN | -
MAR02996 | AMP + arachidonyl-CoA + PPi → arachidonate + ATP + CoA | endoplasmic reticulum | 6.2.1.3 | ACSL4 or ACSBG1 or ACSL3 or ACSBG2 or SLC27A2 or ACSL1 or ACSL6 or ACSL5 or MEIKIN | 8584017, 12525535, 11889465 Closed in the default model.
MAR02998 | (7Z,10Z,13Z,16Z)-docosatetraenoyl-CoA + AMP + PPi → adrenic acid + ATP + CoA | endoplasmic reticulum | 6.2.1.3 | ACSL4 or ACSBG1 or ACSL3 or ACSBG2 or SLC27A2 or ACSL1 or ACSL6 or ACSL5 or MEIKIN | - Closed in the default model.
MAR02999 | (9Z,12Z,15Z,18Z)-TTA + ATP + CoA → (9Z,12Z,15Z,18Z)-tetracosatetraenoyl-CoA + AMP + PPi | endoplasmic reticulum | 6.2.1.3 | ACSL4 or ACSBG1 or ACSL3 or ACSBG2 or SLC27A2 or ACSL1 or ACSL6 or ACSL5 or MEIKIN | - Closed in the default model.
MAR03000 | (6Z,9Z,12Z,15Z,18Z)-TPA + ATP + CoA → (6Z,9Z,12Z,15Z,18Z)-tetracosapentaenoyl-CoA + AMP + PPi | endoplasmic reticulum | 6.2.1.3 | ACSL4 or ACSBG1 or ACSL3 or ACSBG2 or SLC27A2 or ACSL1 or ACSL6 or ACSL5 or MEIKIN | 10479480, 9784915, 10479480, 9784915 Closed in the default model.
MAR03001 | (4Z,7Z,10Z,13Z,16Z)-DPA + ATP + CoA → (4Z,7Z,10Z,13Z,16Z)-docosapentaenoyl-CoA + AMP + PPi | endoplasmic reticulum | 6.2.1.3 | ACSL4 or ACSBG1 or ACSL3 or ACSBG2 or SLC27A2 or ACSL1 or ACSL6 or ACSL5 or MEIKIN | - Closed in the default model.
MAR03002 | (11Z,14Z)-eicosadienoic acid + ATP + CoA → (11Z,14Z)-eicosadienoyl-CoA + AMP + PPi | endoplasmic reticulum | 6.2.1.3 | ACSL4 or ACSBG1 or ACSL3 or ACSBG2 or SLC27A2 or ACSL1 or ACSL6 or ACSL5 or MEIKIN | - Closed in the default model.
MAR03003 | (13Z,16Z)-docosadienoic acid + ATP + CoA → (13Z,16Z)-docosadienoyl-CoA + AMP + PPi | endoplasmic reticulum | 6.2.1.3 | ACSL4 or ACSBG1 or ACSL3 or ACSBG2 or SLC27A2 or ACSL1 or ACSL6 or ACSL5 or MEIKIN | - Closed in the default model.

Genes: ACSL4, ACSBG1, ACSL3, ACSBG2, SLC27A2, ACSL1, ACSL6, ACSL5, MEIKIN, ACOT2, ACOT4

Subsystem: Fatty acid activation (endoplasmic reticular)